The Consensus Genome-Scale Metabolic Model of Yeast (SysBioChalmers/MESBcourse): Fructose and mannose metabolism
Organism: an organism or community that the file does not name
18 reactions and 20 genes.

reaction | equation | compartment | EC | gene rule | PMID
D-fructose 1-phosphate D-glyceraldehyde-3-phosphate-lyase | D-fructose 1-phosphate ⇌ D-glyceraldehyde + dihydroxyacetone phosphate | cytoplasm | 4.1.2.13 | COBRAProtein529 | -
fructose-bisphosphate aldolase | D-fructose 1,6-bisphosphate ⇌ dihydroxyacetone phosphate + glyceraldehyde 3-phosphate | cytoplasm | 4.1.2.13 | COBRAProtein529 | 8435847
sedoheptulose 1,7-bisphosphate D-glyceraldehyde-3-phosphate-lyase | sedoheptulose 1,7-bisphosphate ⇌ D-erythrose 4-phosphate + dihydroxyacetone phosphate | cytoplasm | 4.1.2.13 | COBRAProtein529 | -
triose-phosphate isomerase | dihydroxyacetone phosphate ⇌ glyceraldehyde 3-phosphate | cytoplasm | 5.3.1.1 | COBRAProtein167 | 6759603
D-sorbitol dehydrogenase (D-fructose producing) | D-glucitol + NAD → D-fructose + H+ + NADH | cytoplasm | 1.1.1.14 | COBRAProtein967 or COBRAProtein517 | -
hexokinase (D-fructose:ATP) | ATP + D-fructose → ADP + D-fructose 6-phosphate + H+ | cytoplasm | 2.7.1.1 | COBRAProtein935 or COBRAProtein302 or COBRAProtein333 | -
6-phosphofructo-2-kinase | ATP + D-fructose 6-phosphate → ADP + beta-D-fructose 2,6-bisphosphate + H+ | cytoplasm | 2.7.1.105 | COBRAProtein442 or COBRAProtein781 | -
fructose-2,6-bisphosphate 2-phosphatase | beta-D-fructose 2,6-bisphosphate + H2O → D-fructose 6-phosphate + phosphate | cytoplasm | 3.1.3.46 | COBRAProtein934 or COBRAProtein479 | -
mannose-6-phosphate isomerase | D-mannose 6-phosphate ⇌ D-fructose 6-phosphate | cytoplasm | 5.3.1.8 | COBRAProtein253 | -
phosphofructokinase | ATP + D-fructose 6-phosphate → ADP + D-fructose 1,6-bisphosphate + H+ | cytoplasm | 2.7.1.11 | COBRAProtein691 or (COBRAProtein370 and COBRAProtein691) | 3007939
fructose-bisphosphatase | D-fructose 1,6-bisphosphate + H2O → D-fructose 6-phosphate + phosphate | cytoplasm | 3.1.3.11 | COBRAProtein639 | -
dihydroxyacetone kinase | ATP + glycerone → ADP + dihydroxyacetone phosphate + H+ | cytoplasm | 2.7.1.28, 2.7.1.29 | COBRAProtein294 or COBRAProtein657 | -
hexokinase (D-glucose:ATP) | ATP + D-glucose → ADP + D-glucose 6-phosphate + H+ | cytoplasm | 2.7.1.1, 2.7.1.2 | COBRAProtein935 or COBRAProtein104 or COBRAProtein302 or COBRAProtein333 | 6394965
hexokinase (D-mannose:ATP) | ATP + D-mannose → ADP + D-mannose 6-phosphate + H+ | cytoplasm | 2.7.1.1 | COBRAProtein935 or COBRAProtein302 or COBRAProtein333 | -
phosphomannomutase | D-mannose 1-phosphate ⇌ D-mannose 6-phosphate | cytoplasm | 5.4.2.8 | COBRAProtein293 | -
L-sorbitol dehydrogenase (L-sorbose-producing) | L-glucitol + NAD → H+ + L-sorbose + NADH | cytoplasm | 1.1.1.14 | COBRAProtein517 | -
mannose-1-phosphate guanylyltransferase | D-mannose 1-phosphate + GTP + H+ → diphosphate + GDP-alpha-D-mannose | cytoplasm | 2.7.7.13 | COBRAProtein130 | -
phosphofructokinase (s7p) | ATP + sedoheptulose 7-phosphate → ADP + H+ + sedoheptulose 1,7-bisphosphate | cytoplasm | 2.7.1.11 | COBRAProtein691 or (COBRAProtein370 and COBRAProtein691) | -

Genes: COBRAProtein442, COBRAProtein781, COBRAProtein529, COBRAProtein967, COBRAProtein517, COBRAProtein294, COBRAProtein657, COBRAProtein934, COBRAProtein479, COBRAProtein639, COBRAProtein935, COBRAProtein302, COBRAProtein333, COBRAProtein104, COBRAProtein130, COBRAProtein253, COBRAProtein691, COBRAProtein370, COBRAProtein293, COBRAProtein167